Lactobacillus fermentum 28-3-CHN (Tjmoutinho/Lactobacillus): Ubiquinone and other terpenoid-quinone biosynthesis
Organism: Limosilactobacillus fermentum
10 reactions and 8 genes.
The model file names no subsystems; reactions are grouped by the subsystem or pathway that their identifiers have in BiGG, VMH, KEGG or MetaCyc, so a group may be only a fragment of its pathway.

1. L-Tyrosine:2-oxoglutarate aminotransferase, EC 2.6.1.1, 2.6.1.5, 2.6.1.57
   2-Oxoglutarate + L-Tyrosine ⇌ L-Glutamate + p-hydroxyphenylpyruvate  (cytosol)
   Genes: (575599_._3_._peg_._1003 or 575599_._3_._peg_._1218 or 575599_._3_._peg_._193 or 575599_._3_._peg_._950) or 575599_._3_._peg_._1003 or 575599_._3_._peg_._33

2. (1R,6R)-6-hydroxy-2-succinylcyclohexa-2,4-diene-1-carboxylate hydrolyase (2-succinylbenzoate-forming), EC 4.2.1.113
   SHCHC → H2O + Succinylbenzoate  (cytosol)
   Genes: 575599_._3_._peg_._377

3. O-Succinylbenzoate:CoA ligase (AMP-forming), EC 6.2.1.26
   ATP + CoA + Succinylbenzoate → PPi + AMP + H+ + Succinylbenzoyl-CoA  (cytosol)
   Genes: 575599_._3_._peg_._139

4. 4-(2-carboxyphenyl)-4-oxobutanoyl-CoA dehydratase (cyclizing), EC 4.1.3.36
   H+ + Succinylbenzoyl-CoA → H2O + 1,4-Dihydroxy-2-naphthoyl-CoA  (cytosol)
   Genes: 575599_._3_._peg_._140

5. rxn03397_c, EC 2.1.1.201
   S-Adenosyl-L-methionine + 2-Octaprenyl-6-methoxy-1,4-benzoquinone → S-Adenosyl-homocysteine + H+ + 2-Octaprenyl-3-methyl-6-methoxy-1,4-benzoquinone  (cytosol)

6. 2-Octaprenyl-3-methyl-6-methoxy-1,4-benzoquinone ,NADPH2:oxygen oxidoreductase, EC 1.14.13.-
   NADPH + O2 + H+ + 2-Octaprenyl-3-methyl-6-methoxy-1,4-benzoquinone → H2O + NADP + 2-Octaprenyl-3-methyl-5-hydroxy-6-methoxy-1,4-benzoquinone  (cytosol)

7. 3-demethylubiquinone-9 3-o-methyltransferase, EC 2.1.1.64
   S-Adenosyl-L-methionine + 2-Octaprenyl-3-methyl-5-hydroxy-6-methoxy-1,4-benzoquinone → S-Adenosyl-homocysteine + H+ + Ubiquinone-8  (cytosol)

8. S-adenosyl-L-methionine:3-(all-trans-octaprenyl)benzene-1,2-diol 2-O-methyltransferase, EC 2.1.1.222
   S-Adenosyl-L-methionine + 2-Octaprenyl-6-hydroxyphenol → S-Adenosyl-homocysteine + H+ + 2-Octaprenyl-6-methoxyphenol  (cytosol)

9. all-trans-octaprenyl-diphosphate:4-hydroxybenzoate 3-octaprenyltransferase, EC 2.5.1.-, 2.5.1.39
   4-Hydroxybenzoate + Farnesylfarnesylgeraniol → PPi + H+ + 3-Octaprenyl-4-hydroxybenzoate  (cytosol)

10. 3-octaprenyl-4-hydroxybenzoate carboxy-lyase, EC 4.1.1.-
   H+ + 3-Octaprenyl-4-hydroxybenzoate → CO2 + 2-Octaprenylphenol  (cytosol)

Genes: 575599_._3_._peg_._1003, 575599_._3_._peg_._1218, 575599_._3_._peg_._193, 575599_._3_._peg_._950, 575599_._3_._peg_._33, 575599_._3_._peg_._140, 575599_._3_._peg_._139, 575599_._3_._peg_._377